SRR9205994.asm1 (Gibbons-Lab/2021_microbiome_course_data): 4 hydroxyphenylacetate catabolism
Organism: an organism or community that the file does not name
5 reactions and 1 gene.
The model file names no subsystems; reactions are grouped by the subsystem or pathway that their identifiers have in BiGG, VMH, KEGG or MetaCyc, so a group may be only a fragment of its pathway.

reaction | equation | compartment | EC | gene rule | PMID
4 hydroxyphenylacetate 3 monooxygenase nadh | 4-Hydroxyphenylacetate + H+ + NADH + O2 => 3-4-Dihydroxyphenylacetate + H2O + NAD+ | cytosol | 1.14.14.9 | - | -
3 4 dihydroxyphenylacetate 2 3 dioxygenase | 3-4-Dihydroxyphenylacetate + O2 => 2-Hydroxy-5-carboxymethylmuconate-Semialdehyde + H+ | cytosol | 1.13.11.15 | - | -
4 carboxy 2 hydroxymuconate 6 semialdehyde dehydrogenase | 2-Hydroxy-5-carboxymethylmuconate-Semialdehyde + H2O + NAD+ => 5-Carboxymethyl-2-hydroxymuconate + 2 H+ + NADH | cytosol | 1.1.1.312, 1.2.1.60 | - | -
5 carboxymethyl 2 hydroxymuconate delta isomerase | 5-Carboxymethyl-2-hydroxymuconate => 5-Carboxy-2-oxohept-3-enedioate | cytosol | 5.3.3.10 | - | -
5 carboxy 2 oxohept 3 enedioate decarboxylation | 5-Carboxy-2-oxohept-3-enedioate + H+ => 2-Hydroxyhepta-2-4-dienedioate + CO2 | cytosol | - | k141_40_33 | -